EMBL GEMs Reyranella massiliensis 521: Transport, Outer Membrane Porin
Organism: Reyranella massiliensis 521
83 reactions and 9 genes.
The model file names no subsystems; reactions are grouped by the subsystem or pathway that their identifiers have in BiGG, VMH, KEGG or MetaCyc, so a group may be only a fragment of its pathway.

1. D Glycerate 2 phosphate transport via diffusion extracellular to periplasm
   D-Glycerate 2-phosphate [extracellular space] <=> D-Glycerate 2-phosphate [periplasm]
   Genes: WP_020696286.1

2. 3 hydroxyphenylacetic acid transport via diffusion extracellular to periplasm
   3 Hydroxyphenylacetic acid [extracellular space] <=> 3 Hydroxyphenylacetic acid [periplasm]
   Genes: WP_020696286.1

3. 3 Phospho D glycerate transport via diffusion extracellular to periplasm
   3-Phospho-D-glycerate [extracellular space] <=> 3-Phospho-D-glycerate [periplasm]
   Genes: WP_020696286.1

4. Cisaconitat transport via diffusion extracellular to periplasm
   Cis-Aconitate [extracellular space] <=> Cis-Aconitate [periplasm]
   Genes: WP_020696286.1 or WP_083856254.1

5. Acetate transport via diffusion (extracellular to periplasm)
   Acetate [extracellular space] <=> Acetate [periplasm]
   Genes: WP_020694424.1 or WP_020699181.1

6. Adenine transport via diffusion (extracellular to periplasm)
   Adenine [extracellular space] <=> Adenine [periplasm]

7. L-asparagine transport via diffusion (extracellular to periplasm)
   L-Asparagine [extracellular space] <=> L-Asparagine [periplasm]

8. Butanesulfonate transport via diffusion (extracellular to periplasm)
   Butanesulfonate [extracellular space] <=> Butanesulfonate [periplasm]
   Genes: WP_020694424.1 or WP_020699181.1

9. Calcium (Ca+2) transport via diffusion (extracellular to periplasm), EC 3.6.3.8
   Calcium [extracellular space] <=> Calcium [periplasm]
   Genes: WP_020694424.1 or WP_020699181.1

10. Cadmium (Cd+2) transport via diffusion (extracellular to periplasm)
   Cadmium [extracellular space] <=> Cadmium [periplasm]
   Genes: WP_020694424.1 or WP_020699181.1

11. Chloride (Cl-1) transport via diffusion (extracellular to periplasm)
   Chloride [extracellular space] <=> Chloride [periplasm]
   Genes: WP_020694424.1 or WP_020699181.1

12. CO2 transport via diffusion (extracellular to periplasm)
   CO2 [extracellular space] <=> CO2 [periplasm]
   Genes: WP_020694424.1 or WP_020699181.1

13. Cobalt (Co+2) transport via diffusion (extracellular to periplasm)
   Co2+ [extracellular space] <=> Co2+ [periplasm]
   Genes: WP_020694424.1 or WP_020699181.1

14. Copper (Cu+2) transport via diffusion (extracellular to periplasm)
   Cu2+ [extracellular space] <=> Cu2+ [periplasm]
   Genes: WP_020694424.1 or WP_020699181.1

15. Copper (Cu+1) transport via diffusion (extracellular to periplasm)
   Cu+ [extracellular space] <=> Cu+ [periplasm]
   Genes: WP_020694424.1 or WP_020699181.1

16. Cyanate transport via diffusion (extracellular to periplasm)
   Cyanate [extracellular space] <=> Cyanate [periplasm]

17. L-cysteine transport via diffusion (extracellular to periplasm)
   L-Cysteine [extracellular space] <=> L-Cysteine [periplasm]

18. D-arabinose transport via diffusion (extracellular to periplasm)
   D Arabinose [extracellular space] <=> D Arabinose [periplasm]
   Genes: WP_020696286.1

19. Decanoate transport via diffusion (extracellular to periplasm)
   Decanoate (n-C10:0) [extracellular space] <=> Decanoate (n-C10:0) [periplasm]

20. Deoxyribose transport via diffusion extracellular to periplasm
   Deoxyribose [extracellular space] <=> Deoxyribose [periplasm]
   Genes: WP_020696286.1

21. Ethanesulfonate transport via diffusion (extracellular to periplasm)
   Ethanesulfonate [extracellular space] <=> Ethanesulfonate [periplasm]
   Genes: WP_020694424.1 or WP_020696487.1 or WP_020699181.1

22. Ethanol transport via diffusion (extracellular to periplasm)
   Ethanol [extracellular space] <=> Ethanol [periplasm]
   Genes: WP_020694424.1 or WP_020699181.1

23. Iron (II) transport via diffusion (extracellular to periplasm)
   Fe2+ [extracellular space] <=> Fe2+ [periplasm]
   Genes: WP_020694424.1 or WP_020699181.1

24. Iron (III) transport via diffusion (extracellular to periplasm)
   Fe3+ [extracellular space] <=> Fe3+ [periplasm]
   Genes: WP_020694424.1 or WP_020699181.1

25. Formamide transport via diffusion extracellular to periplasm
   Formamide [extracellular space] <=> Formamide [periplasm]
   Genes: WP_020696286.1

26. Formate transport via diffusion (extracellular to periplasm)
   Formate [extracellular space] <=> Formate [periplasm]
   Genes: WP_020694424.1 or WP_020699181.1

27. D-fructose transport via diffusion (extracellular to periplasm)
   D-Fructose [extracellular space] <=> D-Fructose [periplasm]

28. Glycero-3-phosphocholine transport via diffusion (extracellular to periplasm)
   Sn-Glycero-3-phosphocholine [extracellular space] <=> Sn-Glycero-3-phosphocholine [periplasm]

29. Glycero-3-phospho-1-inositol transport via diffusion (extracellular to periplasm)
   Sn-Glycero-3-phospho-1-inositol [extracellular space] <=> Sn-Glycero-3-phospho-1-inositol [periplasm]

30. Glycerophosphserine transport via diffusion (extracellular to periplasm)
   Glycerophosphoserine [extracellular space] <=> Glycerophosphoserine [periplasm]

31. Beta D-galactose transport via diffusion (extracellular to periplasm)
   Beta D-Galactose [extracellular space] <=> Beta D-Galactose [periplasm]

32. L-galactonate transport via diffusion (extracellular to periplasm)
   L-Galactonate [extracellular space] <=> L-Galactonate [periplasm]

33. D-galacturonate transport via diffusion (extracellular to periplasm)
   D-Galacturonate [extracellular space] <=> D-Galacturonate [periplasm]
   Genes: WP_020694424.1 or WP_020699181.1

34. Glucose transport via diffusion (extracellular to periplasm)
   D-Glucose [extracellular space] <=> D-Glucose [periplasm]
   Genes: WP_083855912.1

35. D-glucuronat transport via diffusion (extracellular to periplasm)
   D-Glucuronate [extracellular space] <=> D-Glucuronate [periplasm]
   Genes: WP_020694424.1 or WP_020699181.1

36. L-glutamine transport via diffusion (extracellular to periplasm)
   L-Glutamine [extracellular space] <=> L-Glutamine [periplasm]

37. Glycine betaine transport via diffusion (extracellular to periplasm)
   Glycine betaine [extracellular space] <=> Glycine betaine [periplasm]

38. Glycerol-2-phosphate transport via diffusion (extracellular to periplasm)
   Glycerol 2-phosphate [extracellular space] <=> Glycerol 2-phosphate [periplasm]

39. Glycerol transport via diffusion (extracellular to periplasm)
   Glycerol [extracellular space] <=> Glycerol [periplasm]
   Genes: WP_020694424.1 or WP_020699181.1 or WP_083855912.1

40. Glycine transport via diffusion (extracellular to periplasm)
   Glycine [extracellular space] <=> Glycine [periplasm]

41. Glutathione transport via diffusion (extracellular to periplasm)
   Reduced glutathione [extracellular space] <=> Reduced glutathione [periplasm]

42. H2O transport via diffusion (extracellular to periplasm)
   H2O [extracellular space] <=> H2O [periplasm]
   Genes: WP_020694424.1 or WP_020696754.1 or WP_020699181.1 or WP_083856207.1 or WP_083856293.1 (can also be spontaneous)

43. Hydrogen transport via diffusion (extracellular to periplasm)
   H2 [extracellular space] <=> H2 [periplasm]
   Genes: WP_020694424.1 or WP_020699181.1

44. L-histidine transport via diffusion (extracellular to periplasm)
   L-Histidine [extracellular space] <=> L-Histidine [periplasm]

45. Proton transport via diffusion (extracellular to periplasm)
   H+ [extracellular space] <=> H+ [periplasm]
   Genes: WP_020694424.1 or WP_020699181.1

46. Citrate transport via diffusion extracellular to periplasm
   Isocitrate [extracellular space] <=> Isocitrate [periplasm]
   Genes: WP_020696286.1 or WP_083856254.1

47. L-isoleucine transport via diffusion (extracellular to periplasm)
   L-Isoleucine [extracellular space] <=> L-Isoleucine [periplasm]
   Genes: WP_020694424.1 or WP_020699181.1

48. Inositol transport via diffusion (extracellular to periplasm)
   Myo-Inositol [extracellular space] <=> Myo-Inositol [periplasm]

49. Isethionate transport via diffusion (extracellular to periplasm)
   Isethionic acid [extracellular space] <=> Isethionic acid [periplasm]
   Genes: WP_020694424.1 or WP_020696487.1 or WP_020699181.1

50. Potassium transport via diffusion (extracellular to periplasm)
   Potassium [extracellular space] <=> Potassium [periplasm]
   Genes: WP_020694424.1 or WP_020699181.1

51. L-leucine transport via diffusion (extracellular to periplasm)
   L-Leucine [extracellular space] <=> L-Leucine [periplasm]
   Genes: WP_020694424.1 or WP_020699181.1

52. L-lysine transport via diffusion (extracellular to periplasm)
   L-Lysine [extracellular space] <=> L-Lysine [periplasm]
   Genes: WP_020694424.1 or WP_020699181.1

53. Melibiose transport via diffusion (extracellular to periplasm)
   Melibiose [extracellular space] <=> Melibiose [periplasm]

54. Methanol transport via diffusion (extracellular to periplasm)
   Methanol [extracellular space] <=> Methanol [periplasm]
   Genes: WP_020694424.1 or WP_020699181.1

55. L-methionine transport via diffusion (extracellular to periplasm)
   L-Methionine [extracellular space] <=> L-Methionine [periplasm]

56. Magnesium (Mg+2) transport via diffusion (extracellular to periplasm)
   Magnesium [extracellular space] <=> Magnesium [periplasm]
   Genes: WP_020694424.1 or WP_020699181.1

57. Manganese (Mn+2) transport via diffusion (extracellular to periplasm)
   Mn2+ [extracellular space] <=> Mn2+ [periplasm]
   Genes: WP_020694424.1 or WP_020699181.1

58. Molybdate transport via diffusion (extracellular to periplasm)
   Molybdate [extracellular space] <=> Molybdate [periplasm]
   Genes: WP_020694424.1 or WP_020699181.1

59. Methanesulfonate transport via diffusion (extracellular to periplasm)
   Methanesulfonate [extracellular space] <=> Methanesulfonate [periplasm]
   Genes: WP_020694424.1 or WP_020696487.1 or WP_020699181.1

60. Sodium transport via diffusion (extracellular to periplasm)
   Sodium [extracellular space] <=> Sodium [periplasm]
   Genes: WP_020694424.1 or WP_020699181.1

61. Ammonia transport via diffusion (extracellular to periplasm)
   Ammonium [extracellular space] <=> Ammonium [periplasm]
   Genes: WP_020694424.1 or WP_020699181.1 (can also be spontaneous)

62. Nickel transport via diffusion (extracellular to periplasm)
   Nickel [extracellular space] <=> Nickel [periplasm]
   Genes: WP_020694424.1 or WP_020699181.1

63. Nitrite transport via diffusion (extracellular to periplasm)
   Nitrite [extracellular space] <=> Nitrite [periplasm]
   Genes: WP_020694424.1 or WP_020699181.1

64. Nitrate transport via diffusion (extracellular to periplasm)
   Nitrate [extracellular space] <=> Nitrate [periplasm]
   Genes: WP_020694424.1 or WP_020699181.1

65. Oxaloacetate transport via diffusion extracellular to periplasm, EC 5.3.2.2
   Oxaloacetate [extracellular space] <=> Oxaloacetate [periplasm]
   Genes: WP_020696286.1

66. Octanoate transport via diffusion (extracellular to periplasm)
   Octanoate (n-C8:0) [extracellular space] <=> Octanoate (n-C8:0) [periplasm]

67. Phosphate transport via diffusion (extracellular to periplasm)
   Phosphate [extracellular space] <=> Phosphate [periplasm]
   Genes: WP_020694424.1 or WP_020699181.1

68. Propionate transport via diffusion
   Propionate (n-C3:0) [extracellular space] <=> Propionate (n-C3:0) [periplasm]
   Genes: WP_020694424.1 or WP_020699181.1

69. L-Prolinylglycine transport via diffusion (extracellular to periplasm)
   L-Prolinylglycine [extracellular space] <=> L-Prolinylglycine [periplasm]

70. Putrescine transport via diffusion (extracellular to periplasm)
   Putrescine [extracellular space] <=> Putrescine [periplasm]

71. Pyruvate transport via diffusion (extracellular to periplasm)
   Pyruvate [extracellular space] <=> Pyruvate [periplasm]
   Genes: WP_020694424.1 or WP_020699181.1

72. Raffinose transport transport via diffusion extracellular to periplasm
   Raffinose [extracellular space] <=> Raffinose [periplasm]
   Genes: WP_020696286.1

73. Ribose transport via diffusion (extracellular to periplasm)
   D-Ribose [extracellular space] <=> D-Ribose [periplasm]

74. Shikimate transport via diffusion (extracellular to periplasm)
   Shikimate [extracellular space] <=> Shikimate [periplasm]

75. Sulfate transport via diffusion (extracellular to periplasm)
   Sulfate [extracellular space] <=> Sulfate [periplasm]
   Genes: WP_020694424.1 or WP_020699181.1

76. Sulfoaceate transport via diffusion (extracellular to periplasm)
   Sulfoacetate [extracellular space] <=> Sulfoacetate [periplasm]
   Genes: WP_020694424.1 or WP_020699181.1

77. D-tartrate transport via diffusion (extracellular to periplasm)
   D-tartrate [extracellular space] <=> D-tartrate [periplasm]

78. Taurine transport via diffusion (extracellular to periplasm)
   Taurine [extracellular space] <=> Taurine [periplasm]
   Genes: WP_020694424.1 or WP_020696487.1 or WP_020699181.1

79. Tetrathionate transport via diffusion extracellular to periplasm
   Tetrathionate [extracellular space] <=> Tetrathionate [periplasm]
   Genes: WP_020696286.1

80. Thiosulfate transport via diffusion (extracellular to periplasm)
   Thiosulfate [extracellular space] <=> Thiosulfate [periplasm]
   Genes: WP_020694424.1 or WP_020699181.1

81. Uracil transport via diffusion (extracellular to periplasm)
   Uracil [extracellular space] <=> Uracil [periplasm]

82. L-valine transport via diffusion (extracellular to periplasm)
   L-Valine [extracellular space] <=> L-Valine [periplasm]
   Genes: WP_020694424.1 or WP_020699181.1

83. Zinc (Zn+2) transport via diffusion (extracellular to periplasm)
   Zinc [extracellular space] <=> Zinc [periplasm]
   Genes: WP_020694424.1 or WP_020699181.1